Pentose and glucuronate interconversions in Staphylococcus aureus M0978
Subsystem of AGORA2 Staphylococcus aureus M0978, a genome-scale metabolic model of Staphylococcus aureus M0978, version 2.01. It holds 3 reactions and 3 genes.

reaction | equation | compartment | EC | gene rule | PMID
ABTOXy: L-arabinitol:NADP oxidoreductase | L-arabinitol + NADP+ <-> L-arabinose + H+ + NADPH | cytosol | 1.1.1.21 | WUO_RS11035 or WUO_RS05240 | -
RB5PE: L-ribulose-5-phosphate 3-epimerase | L-Ribulose 5-phosphate <-> L-Xylulose 5-phosphate | cytosol | 5.1.3.22, 5.-.-.- | 1169257.3.779_38.peg | -
UDPGDr: UDPglucoseNAD+ oxidoreductase | H2O + 2 NAD+ + UDPglucose <-> 3 H+ + 2 NADH + UDP-D-glucuronate | cytosol | 1.1.1.22 | - | -

Genes: WUO_RS11035, WUO_RS05240, 1169257.3.779_38.peg